Organism: Bos taurus
Category: Metabolic

Description
A triglyceride (TG, triacylglycerol, TAG, or triacylglyceride) is an ester derived from glycerol and three fatty acids. Triglycerides are the main constituents of body fat in humans and other animals, as well as vegetable fat. They are also present in the blood to enable the bidirectional transference of adipose fat and blood glucose from the liver, and are a major component of human skin oils (Wikipedia). De novo biosynthesis of triglycerides is also known as the phosphatidic acid pathway, and it is mainly associated with the liver and adipose tissue. All membrane-localized enzymes are coloured dark green in the image. First, dihydroxyacetone phosphate (or glycerone phosphate) from glycolysis is used by the cytosolic enzyme glycerol-3-phosphate dehydrogenase [NAD(+)] to synthesize sn-glycerol 3-phosphate. Second, the mitochondrial outer membrane enzyme glycerol-3-phosphate acyltransferase esterifies an acyl-group to the sn-1 position of sn-glycerol 3-phosphate to form 1-acyl-sn-glycerol 3-phosphate (lysophosphatidic acid or LPA). The next three steps are localized to the endoplasmic reticulum membrane. The enzyme 1-acyl-sn-glycerol-3-phosphate acyltransferase converts LPA into phosphatidic acid (1,2-diacyl-sn-glycerol 3-phosphate) by esterifying an acyl-group to the sn-2 position of the glycerol backbone. Next, magnesium-dependent phosphatidate phosphatase catalyzes the conversion of phosphatidic acid into diacylglycerol. Last, the enzyme diacylglycerol O-acyltransferase synthesizes triacylglycerol from diacylglycerol and a fatty acyl-CoA.

Proteins
Glycerol-3-phosphate dehydrogenase [NAD(+)], cytoplasmic (GPD1, Q5EA88); Dihydroxyacetone phosphate acyltransferase (GNPAT, A4IF87); Lipin 1 (LPIN1, E1BPE8); Diacylglycerol O-acyltransferase 1 (DGAT1, Q8MK44); 1-acyl-sn-glycerol-3-phosphate acyltransferase alpha (AGPAT1, Q95JH2)

Metabolites
Anteisopentacosanoyl-CoA; Coenzyme A; DG(a-25:0/17:0/0:0); Dihydroxyacetone phosphate; Glycerol 3-phosphate; Heptadecanoyl-CoA; Hydrogen Ion; Isotridecanoyl-CoA; LPA(a-25:0/0:0); NAD; NADH; PA(a-25:0/17:0); Phosphate; TG(a-25:0/17:0/i-13:0); Water

Reactions and transport
1. NADH + Dihydroxyacetone phosphate + Hydrogen Ion => NAD + Glycerol 3-phosphate; enzyme: Glycerol-3-phosphate dehydrogenase [NAD(+)], cytoplasmic (GPD1)
2. Anteisopentacosanoyl-CoA + Glycerol 3-phosphate => Coenzyme A + LPA(a-25:0/0:0); enzyme: Dihydroxyacetone phosphate acyltransferase (GNPAT)
3. Transport: LPA(a-25:0/0:0) [Mitochondrial Outer Membrane] => LPA(a-25:0/0:0) [Endoplasmic Reticulum Membrane]
4. LPA(a-25:0/0:0) + Heptadecanoyl-CoA => Coenzyme A + PA(a-25:0/17:0); enzyme: 1-acyl-sn-glycerol-3-phosphate acyltransferase alpha (AGPAT1)
5. Water + PA(a-25:0/17:0) => DG(a-25:0/17:0/0:0) + Phosphate; enzyme: Lipin 1 (LPIN1)
6. DG(a-25:0/17:0/0:0) + Isotridecanoyl-CoA => Coenzyme A + TG(a-25:0/17:0/i-13:0); enzyme: Diacylglycerol O-acyltransferase 1 (DGAT1)

Linked pathways
Glycolysis via Dihydroxyacetone phosphate

Pathway: De Novo Triacylglycerol Biosynthesis TG(a-25:0/17:0/i-13:0) (SMP0110773, PW111816)